KBase model GCF_000007805.1: Carbon fixation in photosynthetic organisms
Organism: Pseudomonas syringae pv. tomato str. DC3000
3 reactions and 5 genes.
The model file names no subsystems; reactions are grouped by the subsystem or pathway that their identifiers have in BiGG, VMH, KEGG or MetaCyc, so a group may be only a fragment of its pathway.

- Sedoheptulose 1,7-bisphosphate <-> Glycerone-phosphate + D-Erythrose4-phosphate in the cytosol. Sedoheptulose 1,7-bisphosphate D-glyceraldehyde-3-phosphate-lyase (EC 4.1.2.-, 4.1.2.13), encoded by fba [PSPTO_0390].
- D-fructose-6-phosphate + Glyceraldehyde3-phosphate <-> D-Xylulose5-phosphate + D-Erythrose4-phosphate in the cytosol. D-Fructose 6-phosphate:D-glyceraldehyde-3-phosphate glycolaldehyde transferase (EC 2.2.1.1), encoded by tkt [PSPTO_0385] or PSPTO_RS12490 [PSPTO_2402] or PSPTO_RS12485 [PSPTO_2401].
- Phosphate + D-fructose-6-phosphate -> H2O + Acetylphosphate + D-Erythrose4-phosphate in the cytosol. D-fructose-6-phosphate D-erythrose-4-phosphate-lyase (adding phosphate; acetyl-phosphate-forming) (EC 4.1.2.22), encoded by PSPTO_RS08730 [PSPTO_1670].